Butanoate metabolism - Corynebacterium diphtheriae BH8
KEGG pathway cdb00650
Organism: Corynebacterium diphtheriae BH8 (Prokaryotes > Bacteria > Actinomycetota > Corynebacterium)
Derived from the reference map by orthology, which does not show that the pathway is active here.
Class: Metabolism > Carbohydrate metabolism

Reactions
  Succinate semialdehyde => Succinate. Succinate semialdehyde + NAD+ + H2O <=> Succinate + NADH + H+ (R00713, EC 1.2.1.16). Catalysed by succinate-semialdehyde dehydrogenase / glutarate-semialdehyde dehydrogenase: CDBH8_0790, CDBH8_2326.
  Succinate semialdehyde => Succinate. Succinate semialdehyde + NADP+ + H2O <=> Succinate + NADPH + H+ (R00714, EC 1.2.1.16, 1.2.1.79). Catalysed by succinate-semialdehyde dehydrogenase / glutarate-semialdehyde dehydrogenase: CDBH8_0790, CDBH8_2326.
  Succinate <=> Fumarate. Quinone + Succinate <=> Hydroquinone + Fumarate (R02164, EC 1.3.5.1). Catalysed by succinate dehydrogenase flavoprotein subunit: sdhA (CDBH8_0311); succinate dehydrogenase iron-sulfur subunit: sdhC (CDBH8_0312); succinate dehydrogenase cytochrome b subunit: sdhB (CDBH8_0310).
  Pyruvate => Acetyl-CoA. Acetyl-CoA + Formate <=> CoA + Pyruvate (R00212, EC 2.3.1.54). Catalysed by formate C-acetyltransferase: pflB (CDBH8_0321).
  Pyruvate => (S)-2-Acetolactate. (S)-2-Acetolactate + CO2 <=> 2 Pyruvate (R00226, EC 2.2.1.6). Catalysed by acetolactate synthase I/II/III large subunit: ilvB (CDBH8_1078); acetolactate synthase I/III small subunit: ilvN (CDBH8_1079).
  (S)-2-Acetolactate => (R)-Acetoin. (S)-2-Acetolactate <=> (R)-Acetoin + CO2 (R02948, EC 4.1.1.5). Catalysed by acetolactate decarboxylase: alsD (CDBH8_0959).
  (R)-Acetoin <=> (R,R)-Butane-2,3-diol. (R,R)-Butane-2,3-diol + NAD+ <=> (R)-Acetoin + NADH + H+ (R02946, EC 1.1.1.4). Catalysed by (R,R)-butanediol dehydrogenase / meso-butanediol dehydrogenase / diacetyl reductase: CDBH8_2116.
  Diacetyl => (R)-Acetoin. (R)-Acetoin + NAD+ <=> Diacetyl + NADH + H+ (R02855, EC 1.1.1.303). Catalysed by (R,R)-butanediol dehydrogenase / meso-butanediol dehydrogenase / diacetyl reductase: CDBH8_2116.
  Succinyl-CoA <=> Succinate. Succinyl-CoA + Acetate <=> Acetyl-CoA + Succinate (R10343, EC 2.8.3.18). Catalysed by succinyl-CoA:acetate CoA-transferase: cat1 (CDBH8_1878).
  meso-2,3-Butanediol <=> (S)-Acetoin. meso-2,3-Butanediol + NAD+ <=> (S)-Acetoin + NADH + H+ (R10504, EC 1.1.1.-). Catalysed by (R,R)-butanediol dehydrogenase / meso-butanediol dehydrogenase / diacetyl reductase: CDBH8_2116.
